# Carbon metabolism - Azospira oryzae
KEGG pathway dsu01200
Organism: Azospira oryzae (Prokaryotes > Bacteria > Betaproteobacteria > Azospira)
Projected from a reference pathway through KEGG orthologs, so not all of it need apply to this organism.
Class: Pathway map

Carbon metabolism is the most basic aspect of life. This map presents an overall view of central carbon metabolism, where the number of carbons is shown for each compound denoted by a circle, excluding a cofactor (CoA, CoM, THF, or THMPT) that is replaced by an asterisk. The map contains carbon utilization pathways of glycolysis (map00010), pentose phosphate pathway (map00030), and citrate cycle (map00020), and six known carbon fixation pathways (map00710 and map00720) as well as some pathways of methane metabolism (map00680). The six carbon fixation pathways are: (1) reductive pentose phosphate cycle (Calvin cycle) in plants and cyanobacteria that perform oxygenic photosynthesis, (2) reductive citrate cycle in photosynthetic green sulfur bacteria and some chemolithoautotrophs, (3) 3-hydroxypropionate bi-cycle in photosynthetic green nonsulfur bacteria, two variants of 4-hydroxybutyrate pathways in Crenarchaeota called (4) hydroxypropionate-hydroxybutyrate cycle and (5) dicarboxylate-hydroxybutyrate cycle, and (6) reductive acetyl-CoA pathway in methanogenic bacteria.

Citrate cycle (TCA cycle, Krebs cycle) (module M00009, complete in this genome)
Step 1: Acetyl-CoA + Oxaloacetate <=> Citrate. Citrate + CoA <=> Acetyl-CoA + H2O + Oxaloacetate (R00351, EC 2.3.3.1). Catalysed by citrate synthase: Dsui_2216.
Step 2: Citrate => Isocitrate. Citrate <=> cis-Aconitate + H2O (R01325, EC 4.2.1.3). Catalysed by aconitate hydratase: Dsui_2347; aconitate hydratase 2 / 2-methylisocitrate dehydratase: Dsui_2205. Then: Isocitrate <=> cis-Aconitate + H2O (R01900, EC 4.2.1.3). Catalysed by aconitate hydratase: Dsui_2347; aconitate hydratase 2 / 2-methylisocitrate dehydratase: Dsui_2205. Alternatively: Citrate <=> Isocitrate (R01324, EC 4.2.1.3). Catalysed by aconitate hydratase: Dsui_2347; aconitate hydratase 2 / 2-methylisocitrate dehydratase: Dsui_2205.
Step 3: Isocitrate => 2-Oxoglutarate. Isocitrate + NADP+ <=> Oxalosuccinate + NADPH + H+ (R01899, EC 1.1.1.42). Catalysed by isocitrate dehydrogenase: Dsui_3295, Dsui_3296. Then: Oxalosuccinate <=> 2-Oxoglutarate + CO2 (R00268, EC 1.1.1.42). Catalysed by isocitrate dehydrogenase: Dsui_3295, Dsui_3296. Alternatively: Isocitrate + NADP+ <=> 2-Oxoglutarate + CO2 + NADPH + H+ (R00267, EC 1.1.1.42). Catalysed by isocitrate dehydrogenase: Dsui_3295, Dsui_3296.
Step 4: 2-Oxoglutarate + Enzyme N6-(lipoyl)lysine => [Dihydrolipoyllysine-residue succinyltransferase] S-succinyldihydrolipoyllysine. 2-Oxoglutarate + Thiamin diphosphate <=> 3-Carboxy-1-hydroxypropyl-ThPP + CO2 (R00621, EC 1.2.4.2). Catalysed by 2-oxoglutarate dehydrogenase E1 component: Dsui_2217. Then: 3-Carboxy-1-hydroxypropyl-ThPP + Enzyme N6-(lipoyl)lysine <=> [Dihydrolipoyllysine-residue succinyltransferase] S-succinyldihydrolipoyllysine + Thiamin diphosphate (R03316, EC 1.2.4.2). Catalysed by 2-oxoglutarate dehydrogenase E1 component: Dsui_2217. Alternatively: 2-Oxoglutarate + Enzyme N6-(lipoyl)lysine <=> [Dihydrolipoyllysine-residue succinyltransferase] S-succinyldihydrolipoyllysine + CO2 (R01700, EC 1.2.4.2). Catalysed by 2-oxoglutarate dehydrogenase E1 component: Dsui_2217.
Step 5: [Dihydrolipoyllysine-residue succinyltransferase] S-succinyldihydrolipoyllysine => Succinyl-CoA + Enzyme N6-(dihydrolipoyl)lysine. Succinyl-CoA + Enzyme N6-(dihydrolipoyl)lysine <=> CoA + [Dihydrolipoyllysine-residue succinyltransferase] S-succinyldihydrolipoyllysine (R02570, EC 2.3.1.61). Catalysed by 2-oxoglutarate dehydrogenase E2 component (dihydrolipoamide succinyltransferase): Dsui_2218.
Step 6: Enzyme N6-(dihydrolipoyl)lysine => Enzyme N6-(lipoyl)lysine. Enzyme N6-(dihydrolipoyl)lysine + NAD+ <=> Enzyme N6-(lipoyl)lysine + NADH + H+ (R07618, EC 1.8.1.4). Catalysed by dihydrolipoyl dehydrogenase: Dsui_1576, Dsui_2219.
Step 7: Succinyl-CoA <=> Succinate. ATP + Succinate + CoA <=> ADP + Orthophosphate + Succinyl-CoA (R00405, EC 6.2.1.5). Catalysed by succinyl-CoA synthetase alpha subunit: Dsui_1446; succinyl-CoA synthetase beta subunit: Dsui_1445. Alternatively: Succinyl-CoA + Acetate <=> Acetyl-CoA + Succinate (R10343, EC 2.8.3.18). Catalysed by succinyl-CoA:acetate CoA-transferase: Dsui_0799.
Step 8: Succinate <=> Fumarate. Quinone + Succinate <=> Hydroquinone + Fumarate (R02164, EC 1.3.5.1). Catalysed by succinate dehydrogenase flavoprotein subunit: Dsui_2213; succinate dehydrogenase iron-sulfur subunit: Dsui_2214; succinate dehydrogenase cytochrome b subunit: Dsui_2211; succinate dehydrogenase membrane anchor subunit: Dsui_2212.
Step 9: Fumarate <=> (S)-Malate. (S)-Malate <=> Fumarate + H2O (R01082, EC 4.2.1.2). Catalysed by fumarate hydratase, class I: Dsui_2001; fumarate hydratase, class II: Dsui_0926.
Step 10: (S)-Malate <=> Oxaloacetate. (S)-Malate + NAD+ <=> Oxaloacetate + NADH + H+ (R00342, EC 1.1.1.37). Catalysed by malate dehydrogenase: Dsui_2209.

Glycolysis, core module involving three-carbon compounds (module M00002, complete in this genome)
Step 1: Glycerone phosphate <=> D-Glyceraldehyde 3-phosphate. D-Glyceraldehyde 3-phosphate <=> Glycerone phosphate (R01015, EC 5.3.1.1). Catalysed by triosephosphate isomerase (TIM): Dsui_3052.
Step 2: D-Glyceraldehyde 3-phosphate <=> 3-Phospho-D-glyceroyl phosphate. D-Glyceraldehyde 3-phosphate + Orthophosphate + NAD+ <=> 3-Phospho-D-glyceroyl phosphate + NADH + H+ (R01061, EC 1.2.1.12). Catalysed by glyceraldehyde 3-phosphate dehydrogenase (phosphorylating): Dsui_1560.
Step 3: 3-Phospho-D-glyceroyl phosphate <=> 3-Phospho-D-glycerate. ATP + 3-Phospho-D-glycerate <=> ADP + 3-Phospho-D-glyceroyl phosphate (R01512, EC 2.7.2.3). Catalysed by phosphoglycerate kinase: Dsui_1557.
Step 4: 3-Phospho-D-glycerate <=> 2-Phospho-D-glycerate. 2-Phospho-D-glycerate <=> 3-Phospho-D-glycerate (R01518, EC 5.4.2.11, 5.4.2.12). Catalysed by 2,3-bisphosphoglycerate-independent phosphoglycerate mutase: Dsui_2175; 2,3-bisphosphoglycerate-dependent phosphoglycerate mutase: Dsui_1264.
Step 5: 2-Phospho-D-glycerate <=> Phosphoenolpyruvate. 2-Phospho-D-glycerate <=> Phosphoenolpyruvate + H2O (R00658, EC 4.2.1.11). Catalysed by enolase 1/2/3: Dsui_2317.
Step 6: Phosphoenolpyruvate => Pyruvate. ATP + Pyruvate <=> ADP + Phosphoenolpyruvate (R00200, EC 2.7.1.40). Catalysed by pyruvate kinase: Dsui_0052.

Glyoxylate cycle (module M00012, complete in this genome)
Step 1: Acetyl-CoA + Oxaloacetate <=> Citrate. Reaction R00351 (Dsui_2216), as in step 1 of module M00009.
Step 2: Citrate => cis-Aconitate. Reaction R01325 (Dsui_2347, Dsui_2205), as in step 2 of module M00009.
Step 3: cis-Aconitate => Isocitrate. Reaction R01900 (Dsui_2347, Dsui_2205), as in step 2 of module M00009.
Step 4: Isocitrate => Glyoxylate. Isocitrate <=> Succinate + Glyoxylate (R00479, EC 4.1.3.1). Catalysed by isocitrate/methylisocitrate lyase: Dsui_0011.
Step 5: Acetyl-CoA + Glyoxylate <=> (S)-Malate. (S)-Malate + CoA <=> Acetyl-CoA + H2O + Glyoxylate (R00472, EC 2.3.3.9). Catalysed by malate synthase: Dsui_0019.
Step 6: (S)-Malate <=> Oxaloacetate. Reaction R00342 (Dsui_2209), as in step 10 of module M00009.

Glycine cleavage system (module M00621, complete in this genome)
Step 1: Glycine + Lipoylprotein <=> [Protein]-S8-aminomethyldihydrolipoyllysine + CO2 (R03425, EC 1.4.4.2). Catalysed by glycine cleavage system P protein (glycine dehydrogenase): Dsui_2737.
Step 2: [Protein]-S8-aminomethyldihydrolipoyllysine + Tetrahydrofolate <=> Dihydrolipoylprotein + 5,10-Methylenetetrahydrofolate + Ammonia (R04125, EC 2.1.2.10). Catalysed by glycine cleavage system T protein (aminomethyltransferase): Dsui_2735.
Step 3: Dihydrolipoylprotein => Lipoylprotein. Dihydrolipoylprotein + NAD+ <=> Lipoylprotein + NADH + H+ (R03815, EC 1.8.1.4). Catalysed by dihydrolipoyl dehydrogenase: Dsui_1576, Dsui_2219.
Step 4: From the substrate of step 2: Glycine + Tetrahydrofolate => Ammonia + 5,10-Methylenetetrahydrofolate. Glycine + Tetrahydrofolate + NAD+ <=> 5,10-Methylenetetrahydrofolate + Ammonia + CO2 + NADH + H+ (R01221, EC 1.4.1.27). Catalysed by glycine cleavage system P protein (glycine dehydrogenase): Dsui_2737; dihydrolipoyl dehydrogenase: Dsui_1576, Dsui_2219; glycine cleavage system T protein (aminomethyltransferase): Dsui_2735; glycine cleavage system H protein: Dsui_2736.

Cysteine biosynthesis, serine => cysteine (module M00021, complete in this genome)
Step 1: L-Serine => O-Acetyl-L-serine. L-Serine + Acetyl-CoA <=> O-Acetyl-L-serine + CoA (R00586, EC 2.3.1.30). Catalysed by serine O-acetyltransferase: Dsui_2113, Dsui_2368.
Step 2: O-Acetyl-L-serine + Hydrogen sulfide => L-Cysteine. O-Acetyl-L-serine + Hydrogen sulfide <=> L-Cysteine + Acetate (R00897, EC 2.5.1.47). Catalysed by cysteine synthase: Dsui_2521, Dsui_3208.

Phosphate acetyltransferase-acetate kinase pathway, acetyl-CoA => acetate (module M00579, complete in this genome)
Step 1: Acetyl-CoA <=> Acetyl phosphate. Acetyl-CoA + Orthophosphate <=> CoA + Acetyl phosphate (R00230, EC 2.3.1.8). Catalysed by phosphate acetyltransferase: Dsui_3032.
Step 2: Acetyl phosphate <=> Acetate. ATP + Acetate <=> ADP + Acetyl phosphate (R00315, EC 2.7.2.1). Catalysed by acetate kinase: Dsui_3033.

Reductive pentose phosphate cycle (Calvin cycle) (module M00165, partly present)
Step 1: CO2 + D-Ribulose 1,5-bisphosphate => 3-Phospho-D-glycerate. Reaction R00024. No gene is listed for this step.
Step 2: 3-Phospho-D-glycerate <=> 3-Phospho-D-glyceroyl phosphate. Reaction R01512 (Dsui_1557), as in step 3 of module M00002.
Step 3: 3-Phospho-D-glyceroyl phosphate <=> D-Glyceraldehyde 3-phosphate. Reaction R01061 (Dsui_1560), as in step 2 of module M00002.
Step 4: D-Glyceraldehyde 3-phosphate <=> Glycerone phosphate. Reaction R01015 (Dsui_3052), as in step 1 of module M00002.
Step 5: D-Glyceraldehyde 3-phosphate + Glycerone phosphate <=> D-Fructose 1,6-bisphosphate. D-Fructose 1,6-bisphosphate <=> Glycerone phosphate + D-Glyceraldehyde 3-phosphate (R01068, EC 4.1.2.13). Catalysed by fructose-bisphosphate aldolase, class II: Dsui_0050.
Step 6: D-Fructose 1,6-bisphosphate => D-Fructose 6-phosphate. D-Fructose 1,6-bisphosphate + H2O <=> D-Fructose 6-phosphate + Orthophosphate (R00762, EC 3.1.3.11). Catalysed by fructose-1,6-bisphosphatase I: Dsui_1563.
Step 7: D-Fructose 6-phosphate + D-Glyceraldehyde 3-phosphate <=> D-Erythrose 4-phosphate + D-Xylulose 5-phosphate (R01067, EC 2.2.1.1). Catalysed by transketolase: Dsui_1561.
Step 8: D-Erythrose 4-phosphate + Glycerone phosphate => Sedoheptulose 1,7-bisphosphate. Sedoheptulose 1,7-bisphosphate <=> Glycerone phosphate + D-Erythrose 4-phosphate (R01829, EC 4.1.2.13). Catalysed by fructose-bisphosphate aldolase, class II: Dsui_0050.
Step 9: From the product of step 7: D-Erythrose 4-phosphate + D-Fructose 6-phosphate <=> Sedoheptulose 7-phosphate + D-Glyceraldehyde 3-phosphate. Reaction R08575. No gene is listed for this step.
Step 10: From the product of step 8: Sedoheptulose 1,7-bisphosphate => Sedoheptulose 7-phosphate. Reaction R01845. No gene is listed for this step.
Step 11: Sedoheptulose 7-phosphate + D-Glyceraldehyde 3-phosphate <=> D-Ribose 5-phosphate + D-Xylulose 5-phosphate (R01641, EC 2.2.1.1). Catalysed by transketolase: Dsui_1561.
Step 12: D-Ribose 5-phosphate <=> D-Ribulose 5-phosphate (R01056, EC 5.3.1.6). Catalysed by ribose 5-phosphate isomerase A: Dsui_1574.
Step 13: From the product of step 11: D-Xylulose 5-phosphate <=> D-Ribulose 5-phosphate. D-Ribulose 5-phosphate <=> D-Xylulose 5-phosphate (R01529, EC 5.1.3.1). Catalysed by ribulose-phosphate 3-epimerase: Dsui_0221.
Step 14: D-Ribulose 5-phosphate => D-Ribulose 1,5-bisphosphate. ATP + D-Ribulose 5-phosphate <=> ADP + D-Ribulose 1,5-bisphosphate (R01523, EC 2.7.1.19). Catalysed by phosphoribulokinase: Dsui_1562.

Glycolysis (Embden-Meyerhof pathway), glucose => pyruvate (module M00001, partly present)
Step 1: alpha-D-Glucose => alpha-D-Glucose 6-phosphate. Reaction R01786 or R02189 or R09085. No gene is listed for this step.
Step 2: alpha-D-Glucose 6-phosphate <=> D-Fructose 6-phosphate (R13199, EC 5.3.1.9). Catalysed by glucose-6-phosphate isomerase: Dsui_1239.
Step 3: D-Fructose 6-phosphate => D-Fructose 1,6-bisphosphate. ATP + D-Fructose 6-phosphate <=> ADP + D-Fructose 1,6-bisphosphate (R00756, EC 2.7.1.11). Catalysed by ATP-dependent phosphofructokinase / diphosphate-dependent phosphofructokinase: Dsui_3261.
Step 4: D-Fructose 1,6-bisphosphate <=> Glycerone phosphate + D-Glyceraldehyde 3-phosphate. Reaction R01068 (Dsui_0050), as in step 5 of module M00165.
Step 5: Glycerone phosphate <=> D-Glyceraldehyde 3-phosphate. Reaction R01015 (Dsui_3052), as in step 1 of module M00002.
Step 6: D-Glyceraldehyde 3-phosphate <=> 3-Phospho-D-glyceroyl phosphate. Reaction R01061 (Dsui_1560), as in step 2 of module M00002.
Step 7: 3-Phospho-D-glyceroyl phosphate <=> 3-Phospho-D-glycerate. Reaction R01512 (Dsui_1557), as in step 3 of module M00002.
Step 8: 3-Phospho-D-glycerate <=> 2-Phospho-D-glycerate. Reaction R01518 (Dsui_2175, Dsui_1264), as in step 4 of module M00002.
Step 9: 2-Phospho-D-glycerate <=> Phosphoenolpyruvate. Reaction R00658 (Dsui_2317), as in step 5 of module M00002.
Step 10: Phosphoenolpyruvate => Pyruvate. Reaction R00200 (Dsui_0052), as in step 6 of module M00002.

Formaldehyde assimilation, serine pathway (module M00346, partly present)
Step 1: Glycine => L-Serine. 5,10-Methylenetetrahydrofolate + Glycine + H2O <=> Tetrahydrofolate + L-Serine (R00945, EC 2.1.2.1). Catalysed by glycine hydroxymethyltransferase: Dsui_1265, Dsui_2254.
Step 2: L-Serine => Hydroxypyruvate. Reaction R00588. No gene is listed for this step.
Step 3: Hydroxypyruvate => D-Glycerate. D-Glycerate + NAD+ <=> Hydroxypyruvate + NADH + H+ (R01388, EC 1.1.1.29). Catalysed by glycerate dehydrogenase: Dsui_0124.
Step 4: D-Glycerate => 2-Phospho-D-glycerate. D-Glycerate + ATP <=> 2-Phospho-D-glycerate + ADP (R08572, EC 2.7.1.165). Catalysed by glycerate 2-kinase: Dsui_3421.
Step 5: 2-Phospho-D-glycerate <=> Phosphoenolpyruvate. Reaction R00658 (Dsui_2317), as in step 5 of module M00002.
Step 6: Phosphoenolpyruvate => Oxaloacetate. Orthophosphate + Oxaloacetate <=> H2O + Phosphoenolpyruvate + CO2 (R00345, EC 4.1.1.31). Catalysed by phosphoenolpyruvate carboxylase: Dsui_1603.
Step 7: Oxaloacetate <=> (S)-Malate. Reaction R00342 (Dsui_2209), as in step 10 of module M00009.
Step 8: (S)-Malate => L-Malyl-CoA. Reaction R01256. No gene is listed for this step.
Step 9: L-Malyl-CoA <=> Glyoxylate. Reaction R00473. No gene is listed for this step.
Step 10: Glyoxylate => Glycine. Reaction R00588. No gene is listed for this step.

Serine biosynthesis, glycerate-3P => serine (module M00020, partly present)
Step 1: 3-Phospho-D-glycerate => 3-Phosphonooxypyruvate. Reaction R01513. No gene is listed for this step.
Step 2: 3-Phosphonooxypyruvate => O-Phospho-L-serine. O-Phospho-L-serine + 2-Oxoglutarate <=> 3-Phosphonooxypyruvate + L-Glutamate (R04173, EC 2.6.1.52). Catalysed by phosphoserine aminotransferase: Dsui_1939.
Step 3: O-Phospho-L-serine => L-Serine. O-Phospho-L-serine + H2O <=> L-Serine + Orthophosphate (R00582, EC 3.1.3.3). Catalysed by phosphoserine phosphatase: Dsui_2379; phosphoserine / homoserine phosphotransferase: Dsui_0761.

Propanoyl-CoA metabolism, propanoyl-CoA => succinyl-CoA (module M00741, partly present)
Step 1: Propanoyl-CoA => (S)-Methylmalonyl-CoA. ATP + Propanoyl-CoA + HCO3- <=> ADP + Orthophosphate + (S)-Methylmalonyl-CoA (R01859, EC 6.4.1.3). Catalysed by propionyl-CoA carboxylase alpha subunit: Dsui_0516; propionyl-CoA carboxylase beta subunit: Dsui_0517.
Step 2: (S)-Methylmalonyl-CoA => (R)-Methylmalonyl-CoA. Reaction R02765. No gene is listed for this step.
Step 3: (R)-Methylmalonyl-CoA <=> Succinyl-CoA (R00833, EC 5.4.99.2). Catalysed by methylmalonyl-CoA mutase: Dsui_0519.

Further reactions
* Acetyl-CoA => Malonyl-CoA. ATP + Acetyl-CoA + HCO3- <=> ADP + Orthophosphate + Malonyl-CoA (R00742, EC 6.4.1.2). Catalysed by acetyl-CoA carboxylase, biotin carboxylase subunit: Dsui_0389; acetyl-CoA carboxylase carboxyl transferase subunit alpha: Dsui_3166; acetyl-CoA carboxylase carboxyl transferase subunit beta: Dsui_3190; acetyl-CoA carboxylase biotin carboxyl carrier protein: Dsui_0388.
* 3-Hydroxypropionyl-CoA => Propenoyl-CoA. 3-Hydroxypropionyl-CoA <=> Propenoyl-CoA + H2O (R03045, EC 4.2.1.17). Catalysed by 3-hydroxyacyl-CoA dehydrogenase / enoyl-CoA hydratase / 3-hydroxybutyryl-CoA epimerase: Dsui_0323.
* Crotonoyl-CoA <=> (S)-3-Hydroxybutanoyl-CoA. (S)-3-Hydroxybutanoyl-CoA <=> Crotonoyl-CoA + H2O (R03026, EC 4.2.1.17). Catalysed by 3-hydroxyacyl-CoA dehydrogenase / enoyl-CoA hydratase / 3-hydroxybutyryl-CoA epimerase: Dsui_0323.
* (S)-3-Hydroxybutanoyl-CoA <=> Acetoacetyl-CoA. (S)-3-Hydroxybutanoyl-CoA + NAD+ <=> Acetoacetyl-CoA + NADH + H+ (R01975, EC 1.1.1.35). Catalysed by 3-hydroxyacyl-CoA dehydrogenase / enoyl-CoA hydratase / 3-hydroxybutyryl-CoA epimerase: Dsui_0323; 3-hydroxyacyl-CoA dehydrogenase: Dsui_0318.
* Acetoacetyl-CoA <=> Acetyl-CoA. 2 Acetyl-CoA <=> CoA + Acetoacetyl-CoA (R00238, EC 2.3.1.9). Catalysed by acetyl-CoA C-acetyltransferase: Dsui_0325, Dsui_0976, Dsui_3239.
* Pyruvate => Phosphoenolpyruvate. ATP + Pyruvate + H2O <=> AMP + Phosphoenolpyruvate + Orthophosphate (R00199, EC 2.7.9.2). Catalysed by pyruvate, water dikinase: Dsui_2677.
* Acetoacetyl-CoA <=> (R)-3-Hydroxybutanoyl-CoA. (R)-3-Hydroxybutanoyl-CoA + NADP+ <=> Acetoacetyl-CoA + NADPH + H+ (R01977, EC 1.1.1.36). Catalysed by acetoacetyl-CoA reductase: Dsui_0780, Dsui_2538.
* (R)-3-Hydroxybutanoyl-CoA <=> Crotonoyl-CoA. (R)-3-Hydroxybutanoyl-CoA <=> Crotonoyl-CoA + H2O (R03027, EC 4.2.1.55). Catalysed by 3-hydroxybutyryl-CoA dehydratase: Dsui_1352.
* Acetate => Acetyl-CoA. ATP + Acetate + CoA <=> AMP + Diphosphate + Acetyl-CoA (R00235, EC 6.2.1.1). Catalysed by acetyl-CoA synthetase: Dsui_2003, Dsui_2187.
* 10-Formyltetrahydrofolate => 5,10-Methenyltetrahydrofolate. 5,10-Methenyltetrahydrofolate + H2O <=> 10-Formyltetrahydrofolate + H+ (R01655, EC 3.5.4.9). Catalysed by methylenetetrahydrofolate dehydrogenase (NADP+) / methenyltetrahydrofolate cyclohydrolase: Dsui_0093.
* 5,10-Methenyltetrahydrofolate => 5,10-Methylenetetrahydrofolate. 5,10-Methylenetetrahydrofolate + NADP+ <=> 5,10-Methenyltetrahydrofolate + NADPH (R01220, EC 1.5.1.5). Catalysed by methylenetetrahydrofolate dehydrogenase (NADP+) / methenyltetrahydrofolate cyclohydrolase: Dsui_0093.
* 5,10-Methylenetetrahydrofolate => 5-Methyltetrahydrofolate. 5-Methyltetrahydrofolate + NAD+ <=> 5,10-Methylenetetrahydrofolate + NADH + H+ (R07168, EC 1.5.1.54). Catalysed by methylenetetrahydrofolate reductase (NADH): Dsui_0640.
* Propanoyl-CoA => Propenoyl-CoA. Electron-transferring flavoprotein + Propanoyl-CoA <=> Reduced electron-transferring flavoprotein + Propenoyl-CoA (R04432, EC 1.3.8.1). Catalysed by butyryl-CoA dehydrogenase: Dsui_0977.
* (S)-Malate <=> Pyruvate + CO2. (S)-Malate + NADP+ <=> Pyruvate + CO2 + NADPH + H+ (R00216, EC 1.1.1.40). Catalysed by malate dehydrogenase (oxaloacetate-decarboxylating)(NADP+): Dsui_0130, Dsui_0543.
* D-Ribose 5-phosphate <=> 5-Phospho-alpha-D-ribose 1-diphosphate. ATP + D-Ribose 5-phosphate <=> AMP + 5-Phospho-alpha-D-ribose 1-diphosphate (R01049, EC 2.7.6.1). Catalysed by ribose-phosphate pyrophosphokinase: Dsui_1036.
* (Z)-But-2-ene-1,2,3-tricarboxylate <=> (2S,3R)-3-Hydroxybutane-1,2,3-tricarboxylate. (2S,3R)-3-Hydroxybutane-1,2,3-tricarboxylate <=> (Z)-But-2-ene-1,2,3-tricarboxylate + H2O (R04425, EC 4.2.1.99). Catalysed by aconitate hydratase 2 / 2-methylisocitrate dehydratase: Dsui_2205; aconitate hydratase A / 2-methylisocitrate dehydratase: Dsui_2347.
* Pyruvate => Acetyl-CoA. Pyruvate + CoA + NAD+ <=> Acetyl-CoA + CO2 + NADH + H+ (R00209, EC 1.2.1.104). Catalysed by pyruvate dehydrogenase E1 component: Dsui_1578; dihydrolipoyl dehydrogenase: Dsui_1576, Dsui_2219; pyruvate dehydrogenase E2 component (dihydrolipoyllysine-residue acetyltransferase): Dsui_1577.
* Butanoyl-CoA => Crotonoyl-CoA. Butanoyl-CoA + FAD <=> FADH2 + Crotonoyl-CoA (R01175, EC 1.3.8.1). Catalysed by butyryl-CoA dehydrogenase: Dsui_0977.
* (S)-3-Hydroxybutanoyl-CoA <=> Acetoacetyl-CoA. (S)-3-Hydroxybutanoyl-CoA + NADP+ <=> Acetoacetyl-CoA + NADPH + H+ (R01976, EC 1.1.1.157). Catalysed by 3-hydroxybutyryl-CoA dehydrogenase: Dsui_2330.
* 2-Oxoglutarate => Succinyl-CoA. 2-Oxoglutarate + CoA + NAD+ <=> Succinyl-CoA + CO2 + NADH + H+ (R08549, EC 1.2.1.105). Catalysed by 2-oxoglutarate dehydrogenase E1 component: Dsui_2217; dihydrolipoyl dehydrogenase: Dsui_1576, Dsui_2219; 2-oxoglutarate dehydrogenase E2 component (dihydrolipoamide succinyltransferase): Dsui_2218.
* alpha-D-Glucose 6-phosphate <=> beta-D-Fructose 6-phosphate (R02740, EC 5.3.1.9). Catalysed by glucose-6-phosphate isomerase: Dsui_1239.
* L-Serine => Ammonia + Pyruvate. L-Serine <=> Pyruvate + Ammonia (R00220, EC 4.3.1.19). Catalysed by threonine dehydratase: Dsui_0728.
* Formate => CO2. Formate + NAD+ <=> H+ + CO2 + NADH (R00519, EC 1.17.1.9). Catalysed by formate dehydrogenase major subunit: Dsui_3282; formate dehydrogenase iron-sulfur subunit: Dsui_3281; formate dehydrogenase subunit gamma: Dsui_3280.

Modules complete in this genome
* Cysteine biosynthesis, serine => cysteine (M00021)
* Citrate cycle, first carbon oxidation, oxaloacetate => 2-oxoglutarate (M00010)
* Citrate cycle, second carbon oxidation, 2-oxoglutarate => oxaloacetate (M00011)
* Glyoxylate cycle (M00012)
* Glycolysis, core module involving three-carbon compounds (M00002)
* PRPP biosynthesis, ribose-5P => PRPP (M00005)
* Citrate cycle (TCA cycle, Krebs cycle) (M00009)
* Glycine cleavage system (M00621)
* Phosphate acetyltransferase-acetate kinase pathway, acetyl-CoA => acetate (M00579)
* CAM (Crassulacean acid metabolism), dark (M00168)
* Pyruvate oxidation, pyruvate => acetyl-CoA (M00307)
